GCF_002393265.1 (allons42/eBiota): Transport, extracellular
Organism: an organism or community that the file does not name
32 reactions and 25 genes.
The model file names no subsystems; reactions are grouped by the subsystem or pathway that their identifiers have in BiGG, VMH, KEGG or MetaCyc, so a group may be only a fragment of its pathway.

1. 4 aminobutyrate reversible transport in via proton symport
   4-Aminobutanoate [extracellular space] + H+ [extracellular space] <=> 4-Aminobutanoate [cytosol] + H+ [cytosol]
   Genes: WP_096742064.1

2. Acetaldehyde reversible transport
   Acetaldehyde [extracellular space] <=> Acetaldehyde [cytosol]
   Genes: none (spontaneous)

3. N-acetyl-D-mannosamine transport via PTS
   Phosphoenolpyruvate [cytosol] + N-Acetyl-D-mannosamine [extracellular space] => N-Acetyl-D-mannosamine 6-phosphate [cytosol] + Pyruvate [cytosol]
   Genes: WP_005235347.1 and WP_081118064.1 and WP_096741307.1

4. L arganine reversible transport via proton symport
   L-Arginine [extracellular space] + H+ [extracellular space] => L-Arginine [cytosol] + H+ [cytosol]
   Genes: WP_096741823.1

5. Choline transport via proton symport
   Choline [extracellular space] + H+ [extracellular space] <=> Choline [cytosol] + H+ [cytosol]

6. CO2 transporter via diffusion
   CO2 [extracellular space] <=> CO2 [cytosol]
   Genes: none (spontaneous)

7. Carnitine/butyrobetaine antiporter
   Gamma-butyrobetaine [cytosol] + L-Carnitine [extracellular space] => L-Carnitine [cytosol] + Gamma-butyrobetaine [extracellular space]

8. Deoxyribose transport via ABC system
   ATP [cytosol] + H2O [cytosol] + Deoxyribose [extracellular space] => ADP [cytosol] + H+ [cytosol] + Phosphate [cytosol] + Deoxyribose [cytosol]
   Genes: WP_060792556.1 and WP_096741816.1 and WP_096741817.1 and WP_192940725.1

9. Fructose transport via PEP:Pyr PTS (f6p generating)
   Phosphoenolpyruvate [cytosol] + D-Fructose [extracellular space] => D-Fructose 6-phosphate [cytosol] + Pyruvate [cytosol]
   Genes: WP_005235347.1 and WP_081118064.1 and WP_096741307.1

10. Glyceraldehyde facilitated diffusion
   D-Glyceraldehyde [extracellular space] <=> D-Glyceraldehyde [cytosol]
   Genes: WP_096742275.1

11. Glycolate transport via proton symport, reversible
   Glycolate [extracellular space] + H+ [extracellular space] <=> Glycolate [cytosol] + H+ [cytosol]

12. Glycerol transport via channel
   Glycerol [cytosol] <=> Glycerol [extracellular space]
   Genes: WP_096742275.1

13. Glycine reversible transport via proton symport
   Glycine [extracellular space] + H+ [extracellular space] <=> Glycine [cytosol] + H+ [cytosol]
   Genes: WP_096742064.1

14. Guanine reversible transport via proton symport
   Guanine [extracellular space] + H+ [extracellular space] => Guanine [cytosol] + H+ [cytosol]
   Genes: WP_005237180.1 or WP_081116571.1

15. H2O transport via diffusion
   H2O [extracellular space] <=> H2O [cytosol]
   Genes: none (spontaneous)

16. H2St
   Hydrogen sulfide [extracellular space] <=> Hydrogen sulfide [cytosol]
   Genes: none (spontaneous)

17. Hypoxanthine reversible transport via proton symport
   H+ [extracellular space] + Hypoxanthine [extracellular space] => H+ [cytosol] + Hypoxanthine [cytosol]
   Genes: WP_005237180.1 or WP_081116571.1

18. L-idonate transport via proton symport, reversible, EC 3.6.3
   H+ [extracellular space] + L-Idonate [extracellular space] <=> H+ [cytosol] + L-Idonate [cytosol]

19. Potassium reversible transport  via proton symport
   H+ [extracellular space] + Potassium [extracellular space] => H+ [cytosol] + Potassium [cytosol]
   Genes: WP_096741833.1 or (WP_005229566.1 and WP_008379338.1) or (WP_005229566.1 and WP_034695440.1)

20. Maltopentaose transport via ABC system
   ATP [cytosol] + H2O [cytosol] + Maltopentaose [extracellular space] => ADP [cytosol] + H+ [cytosol] + Maltopentaose [cytosol] + Phosphate [cytosol]
   Genes: WP_096741761.1

21. Maltotetraose transport via ABC system, EC 3.6.3
   ATP [cytosol] + H2O [cytosol] + Maltotetraose [extracellular space] => ADP [cytosol] + H+ [cytosol] + Maltotetraose [cytosol] + Phosphate [cytosol]
   Genes: WP_096741761.1

22. Sodium proton antiporter  HNA is 11
   Sodium [cytosol] + H+ [extracellular space] => H+ [cytosol] + Sodium [extracellular space]
   Genes: WP_096742485.1

23. Ammonia reversible transport
   Ammonium [extracellular space] <=> Ammonium [cytosol]
   Genes: WP_077452479.1 (can also be spontaneous)

24. Nmntp
   H+ [extracellular space] + NMN [extracellular space] => H+ [cytosol] + NMN [cytosol]

25. O2 transport  diffusion
   O2 [extracellular space] <=> O2 [cytosol]
   Genes: none (spontaneous)

26. Phosphate reversible transport via symport
   H+ [extracellular space] + Phosphate [extracellular space] <=> H+ [cytosol] + Phosphate [cytosol]
   Genes: WP_081118972.1

27. L proline reversible transport via proton symport
   H+ [extracellular space] + L-Proline [extracellular space] <=> H+ [cytosol] + L-Proline [cytosol]
   Genes: WP_096742064.1

28. Putrescine/ornithine antiporter
   Ornithine [cytosol] + Putrescine [extracellular space] <=> Putrescine [cytosol] + Ornithine [extracellular space]
   Genes: WP_096741431.1

29. Spermidine transport out via proton antiport
   Spermidine [cytosol] + H+ [extracellular space] => H+ [cytosol] + Spermidine [extracellular space]
   Genes: WP_005231893.1

30. Succinate transport via proton symport
   H+ [extracellular space] + Succinate [extracellular space] <=> H+ [cytosol] + Succinate [cytosol]
   Genes: WP_096741523.1

31. Urea transport via facilitate diffusion
   Urea [extracellular space] <=> Urea [cytosol]
   Genes: WP_096742275.1 or WP_096742712.1

32. Xanthine reversible transport
   Xanthine [extracellular space] <=> Xanthine [cytosol]
   Genes: WP_010749579.1

Genes: WP_096742064.1, WP_005235347.1, WP_081118064.1, WP_096741307.1, WP_096741823.1, WP_060792556.1, WP_096741816.1, WP_096741817.1, WP_192940725.1, WP_096742275.1, WP_005237180.1, WP_081116571.1, WP_096741833.1, WP_005229566.1, WP_008379338.1, WP_034695440.1, WP_096741761.1, WP_096742485.1, WP_077452479.1, WP_081118972.1, WP_096741431.1, WP_005231893.1, WP_096741523.1, WP_096742712.1, WP_010749579.1